filtered-Reactions.tbl (DriesClose/Validation-PaRMMoSaHN): pyruvate to cytochrome bd oxidase electron transfer
Organism: an organism or community that the file does not name
3 reactions and 4 genes.

- 2 H+ [cytosol] + 0.5 O2 [cytosol] + Ubiquinol-8 [cytosol] → H2O [cytosol] + 2 H+ [extracellular space] + Ubiquinone-8 [cytosol]. cytochrome oxidase bd (ubiquinol-8: 2 protons) (periplasm) (EC 7.1.1.7, 1.10.3.14), encoded by KDHFCO_09640 and KDHFCO_09645.
- H2O + Pyruvate + Ubiquinone-8 → CO2 + Acetate + Ubiquinol-8 in the cytosol. pyruvic (cytochrome b1) dehydrogenase (EC 1.2.5.1, 1.2.2.2), encoded by KDHFCO_06690 or KDHFCO_12040.
- 4 H+ [cytosol] + O2 [cytosol] + 2 Ubiquinol-8 [cytosol] → 2 H2O [cytosol] + 4 H+ [extracellular space] + 2 Ubiquinone-8 [cytosol]. ubiquinol oxidase (EC 7.1.1.7, 1.10.3.14), encoded by KDHFCO_09640 and KDHFCO_09645.

Genes: KDHFCO_09640, KDHFCO_09645, KDHFCO_06690, KDHFCO_12040